Fructose and mannose metabolism in Acidaminococcus sp. Marseille-P4266 (metagenomic species pangenome msp_0649)
Subsystem of Gut microbiome atlas model msp_0649, a genome-scale metabolic model of Acidaminococcus sp. Marseille-P4266 (metagenomic species pangenome msp_0649). It holds 7 reactions.
The model file names no subsystems; reactions are grouped by the subsystem or pathway that their identifiers have in BiGG, VMH, KEGG or MetaCyc, so a group may be only a fragment of its pathway.

reaction | equation | compartment | EC | gene rule | PMID
alpha-D-Glucose:NADP+ 1-oxidoreductase | NADPH + D-Glucose + H+ -> NADP + Sorbitol | cytosol | 1.1.1.21 | - | -
D-Sorbitol:(acceptor) 1-oxidoreductase | FAD + Sorbitol <-> L-Sorbose + FADH2 | cytosol | 1.1.99.21 | - | -
L-Fuculose-1-phosphate lactaldehyde-lyase | L-Fuculose1-phosphate <-> Glycerone-phosphate + L-Lactaldehyde | cytosol | 4.1.2.17 | - | -
ATP:6-deoxy-L-galactose 1-phosphotransferase | ATP + L-Fucose <-> ADP + L-Fucose 1-phosphate | cytosol | 2.7.1.52 | - | -
Protein-N(pai)-phosphohistidine:sugar N(pai)-phosphotransferase | H+ + D-Fructose + Protein N-pros-phosphohistidine -> D-fructose-1-phosphate + Protein histidine | cytosol | 2.7.1.69 | - | -
ATP:D-fructose-1-phosphate 6-phosphotransferase | ATP + D-fructose-1-phosphate -> ADP + D-fructose-1,6-bisphosphate | cytosol | 2.7.1.56 | - | -
D-Fructose 1-phosphate D-glyceraldehyde-3-phosphate-lyase | D-fructose-1-phosphate -> Glycerone-phosphate + D-Glyceraldehyde | cytosol | 4.1.2.13 | - | -